One subsystem of 1008457.3 (emmamglass/ProbioticsAndWomensHealth), a genome-scale metabolic model of Myroides injenensis M09-0166: 11 reactions and 7 genes.
The model file names no subsystems; reactions are grouped by the subsystem or pathway that their identifiers have in BiGG, VMH, KEGG or MetaCyc, so a group may be only a fragment of its pathway.
Gene identifiers with a prefix, such as mod:AS202_07410, appear to be sequence matches in KEGG and can belong to other species.

reaction | equation | compartment | EC | gene rule | PMID
Hydroxymethylglutaryl-Coa Reductase | Mevalonic acid + 2 NAD + CoA <-> 2 NADH + 2 H+ + HMG-CoA | cytosol | 1.1.1.88 | mod:AS202_07410 | -
(E)-4-hydroxy-3-methylbut-2-en-1-yl diphosphate reductase | 1-Hydroxy-2-methyl-2-butenyl 4-diphosphate + NADH + H+ -> H2O + NAD + DMAPP | cytosol | 1.17.1.2 | piv:NCTC13079_00754 | -
Isopentenylpyrophosphate Isomerase | Isopentenyldiphosphate <-> DMAPP | cytosol | 5.3.3.2 | mod:AS202_01395 | -
(2E,6E)-farnesyl diphosphate synthetase | Isopentenyldiphosphate + DMAPP -> PPi + H+ + Geranyldiphosphate | cytosol | 2.5.1.1 | mpw:MPR_0472 | -
(2E,6E)-farnesyl diphosphate synthase | Geranyldiphosphate + Isopentenyldiphosphate -> PPi + H+ + Farnesyldiphosphate | cytosol | 2.5.1.10 | mpw:MPR_0472 | -
(2E,6E)-Farnesyl-Diphosphate:Isopentenyl-Diphosphate Farnesyltranstransferase (Adding 5 Isopentenyl Units) | 5 Isopentenyldiphosphate + Farnesyldiphosphate -> 5 PPi + 5 H+ + Farnesylfarnesylgeraniol | cytosol | 2.5.1.90 | mpw:MPR_3460 | -
Trans,Trans-Farnesyl-Diphosphate:Isopentenyl-Diphosphate Farnesyltranstransferase | Isopentenyldiphosphate + Farnesyldiphosphate -> PPi + H+ + Geranylgeranyl diphosphate | cytosol | 2.5.1.29 | mpw:MPR_0472 | -
(E)-4-hydroxy-3-methylbut-2-en-1-yl diphosphate reductase | NADPH + H+ + 1-Hydroxy-2-methyl-2-butenyl 4-diphosphate -> H2O + NADP + Isopentenyldiphosphate | cytosol | 1.17.1.2 | piv:NCTC13079_00754 | -
Di-Trans,Poly-Cis-Decaprenyl-Diphosphate:Isopentenyl-Diphosphate | 7 Isopentenyldiphosphate + trans,trans,cis-Geranylgeranyl diphosphate -> Bactoprenyl diphosphate + 7 PPi + 7 H+ | cytosol | 2.5.1.31 | mpw:MPR_0564 | -
ATP:(R)-5-phosphomevalonate phosphotransferase | ATP + H+ + 5-phosphomevalonate <-> ADP + 5-diphosphomevalonate | cytosol | 2.7.4.2 | - | -
Atp:(R)-5-Diphosphomevalonate Carboxy-Lyase (Adding Atp; Isopentenyl-Diphosphate-Forming) | 5-diphosphomevalonate + ATP -> Isopentenyldiphosphate + ADP + Phosphate + CO2 | cytosol | 4.1.1.33 | myr:MYRA21_1586 | -

Genes: mpw:MPR_0564, mod:AS202_01395, mod:AS202_07410, piv:NCTC13079_00754, mpw:MPR_3460, myr:MYRA21_1586, mpw:MPR_0472

Subsystem: Terpenoid backbone biosynthesis